SRR9274610.asm1 (Gibbons-Lab/2021_microbiome_course_data): Galactose metabolism
Organism: an organism or community that the file does not name
5 reactions and 4 genes.
The model file names no subsystems; reactions are grouped by the subsystem or pathway that their identifiers have in BiGG, VMH, KEGG or MetaCyc, so a group may be only a fragment of its pathway.

- D-Galactose 6-phosphate ⇌ D-Tagatose 6-phosphate in the cytosol. Galactose-6-phosphate isomerase, no gene assigned.
- CTP + D-Tagatose 6-phosphate → CDP + H+ + D-Tagatose 1,6-biphosphate in the cytosol. CT6PT, encoded by k141_88_77.
- D-Tagatose 6-phosphate + UTP → H+ + D-Tagatose 1,6-biphosphate + UDP in the cytosol. UT6PT, encoded by k141_88_77.
- Beta D-Galactose → D-Galactose in the cytosol. Aldose 1-epimerase (galactose) (EC 5.1.3.3), encoded by k141_104_335 or k141_43_3.
- H2O + Raffinose → D-Galactose + Sucrose in the cytosol. Raffinose galactohydrolase (EC 3.2.1.22), encoded by k141_23_21.

Genes: k141_88_77, k141_104_335, k141_43_3, k141_23_21